One subsystem of AGORA2 Cutibacterium acnes C1, a genome-scale metabolic model of Cutibacterium acnes C1, version 2.01: 4 reactions and 2 genes.

1. Coniferyl aldehyde:NADP oxidoreductase
   Coniferaldehyde + H2O + NADP+ <-> Ferulate + 2 H+ + NADPH  (cytosol)
   Genes: WP_002518715.1 or PAC1_RS01605

2. Coniferyl aldehyde:NAD oxidoreductase
   Coniferaldehyde + H2O + NAD+ <-> Ferulate + 2 H+ + NADH  (cytosol)
   Genes: WP_002518715.1 or PAC1_RS01605

3. sinapoyl aldehyde:NADP oxidoreductase
   H2O + NADP+ + Sinapaldehyde <-> 2 H+ + NADPH + Sinapate  (cytosol)
   Genes: PAC1_RS01605 or WP_002518715.1

4. sinapoyl aldehyde:NAD oxidoreductase
   H2O + NAD+ + Sinapaldehyde <-> 2 H+ + NADH + Sinapate  (cytosol)
   Genes: PAC1_RS01605 or WP_002518715.1

Subsystem: Phenylpropanoid biosynthesis